One subsystem of The Consensus Genome-Scale Metabolic Model of Yeast (hongzhonglu/digital_cell_course), a genome-scale metabolic model of Saccharomyces cerevisiae S288C: 31 reactions and 22 genes.

- ATP + L-aspartate -> 4-phospho-L-aspartate + ADP in the cytoplasm. aspartate kinase (EC 2.7.2.4), encoded by HOM3. PMID 9315655.
- 4-phospho-L-aspartate + H+ + NADPH -> L-aspartate 4-semialdehyde + NADP(+) + phosphate in the cytoplasm. aspartate-semialdehyde dehydrogenase (EC 1.2.1.11), encoded by HOM2. PMID 2570346.
- H+ + L-aspartate 4-semialdehyde + NADH -> L-homoserine + NAD in the cytoplasm. homoserine dehydrogenase (NADH) (EC 1.1.1.3), encoded by HOM6. PMID 8500624, 11341914.
- ATP + L-homoserine -> ADP + H+ + O-phospho-L-homoserine in the cytoplasm. homoserine kinase (EC 2.7.1.39), encoded by THR1. PMID 8973190.
- H2O + O-phospho-L-homoserine -> L-threonine + phosphate in the cytoplasm. threonine synthase (EC 4.2.3.1), encoded by THR4. PMID 8082795.
- L-threonine -> 2-oxobutanoate + ammonium in the cytoplasm. L-threonine deaminase (EC 4.3.1.17, 4.3.1.19), encoded by CHA1. PMID 1628804.
- H+ + L-aspartate 4-semialdehyde + NADPH -> L-homoserine + NADP(+) in the cytoplasm. homoserine dehydrogenase (NADP) (EC 1.1.1.3), encoded by HOM6. PMID 8500624.
- L-allothreonine + NADP(+) <-> H+ + L-2-amino-3-oxobutanoate + NADPH in the cytoplasm. L-allo-threonine dehydrogenase (EC 1.1.1.381), encoded by ORA1. PMID 12535615.
- CoA + L-2-amino-3-oxobutanoate -> acetyl-CoA + L-glycine in the cytoplasm. glycine C-acetyltransferase, no gene assigned. PMID 3086094.
- L-serine + THF <-> 5,10-methylenetetrahydrofolate + H2O + L-glycine in the cytoplasm. glycine hydroxymethyltransferase (EC 2.1.2.1), encoded by SHM2. PMID 8852837. alternative MetaNetX ID MNXR124474 (PR #220)
- H+ + L-2-amino-3-oxobutanoate -> aminoacetone + CO2 in the cytoplasm. L-2-amino-3-oxobutanoate decarboxylation (spontaneous), no gene assigned.
- aminoacetone + H2O + oxygen -> ammonium + hydrogen peroxide + methylglyoxal in the cytoplasm. Aminoacetone:oxygen oxidoreductase(deaminating)(flavin-containing), no gene assigned. PMID 3086094.
- L-serine + NADP(+) -> H+ + L-alpha-formylglycine + NADPH in the cytoplasm. L-serine dehydrogenase (EC 1.1.1.381), encoded by ORA1. PMID 12535615.
- L-serine + THF <-> 5,10-methylenetetrahydrofolate + H2O + L-glycine in the mitochondrion. glycine hydroxymethyltransferase (EC 2.1.2.1), encoded by SHM1. PMID 22672422, 8852837. alternative MetaNetX ID MNXR124474 (PR #220)
- L-glycine + NAD + THF -> 5,10-methylenetetrahydrofolate + ammonium + CO2 + NADH in the mitochondrion. glycine cleavage system (EC 1.4.4.2, 1.8.1.4, 2.1.2.10), encoded by GCV3 and GCV1 and LPD1 and GCV2.
- H+ + L-glycine + lipoamide -> CO2 + S(8)-aminomethyldihydrolipoamide in the mitochondrion. glycine-cleavage complex (lipoamide) (EC 1.4.4.2, 1.8.1.4, 2.1.2.10), encoded by GCV3 and GCV1 and LPD1 and GCV2.
- S(8)-aminomethyldihydrolipoamide + THF -> 5,10-methylenetetrahydrofolate + ammonium + dihydrolipoamide in the mitochondrion. glycine-cleavage system (lipoamide) (EC 1.4.4.2, 1.8.1.4, 2.1.2.10), encoded by GCV3 and GCV1 and LPD1 and GCV2.
- dihydrolipoamide + NAD -> H+ + lipoamide + NADH in the mitochondrion. glycine-cleavage complex (lipoamide) (EC 1.2.4.2, 1.4.4.2, 1.8.1.4, 2.1.2.10, 2.3.1.61), encoded by (GCV3 and GCV1 and LPD1 and GCV2) or (KGD2 and LPD1 and KGD1).
- L-glycine + lipoylprotein -> CO2 + S(8)-aminomethyldihydrolipoylprotein in the mitochondrion. glycine-cleavage complex (lipoylprotein) (EC 1.4.4.2, 1.8.1.4, 2.1.2.10), encoded by GCV3 and GCV1 and LPD1 and GCV2. model.S(606,395) curated (PR #222)
- H+ + S(8)-aminomethyldihydrolipoylprotein + THF -> 5,10-methylenetetrahydrofolate + ammonium + dihydrolipoylprotein in the mitochondrion. glycine-cleavage complex (lipoylprotein) (EC 1.4.4.2, 1.8.1.4, 2.1.2.10), encoded by GCV3 and GCV1 and LPD1 and GCV2. MetaNetX ID curated (PR #220) | KEGG ID curated (PR #220) | model.S(606,396) curated (PR #222)
- dihydrolipoylprotein + NAD -> H+ + lipoylprotein + NADH in the mitochondrion. glycine-cleavage complex (lipoylprotein) (EC 1.4.4.2, 1.8.1.4, 2.1.2.10), encoded by GCV3 and GCV1 and LPD1 and GCV2.
- L-threonine -> 2-oxobutanoate + ammonium in the mitochondrion. L-threonine deaminase (EC 4.3.1.19), encoded by ILV1. PMID 3289762.
- 3-phosphonato-D-glycerate(3-) + NAD -> 3-phospho-hydroxypyruvate + H+ + NADH in the cytoplasm. phosphoglycerate dehydrogenase (EC 1.1.1.399, 1.1.1.95), encoded by SER3 or SER33. PMID 12525494.
- 3-phospho-hydroxypyruvate + L-glutamate -> 2-oxoglutarate + 3-phospho-serine in the cytoplasm. phosphoserine transaminase (EC 2.6.1.52), encoded by SER1. PMID 8017107.
- NAD + 2-hydroxyglutarate <-> 2-oxoglutarate + H+ + NADH in the cytoplasm. phosphoglycerate dehydrogenase (EC 1.1.1.95), encoded by SER33 or SER3. metabolites observed in metabolomics data (PR #156)
- 3-phospho-serine + H2O -> L-serine + phosphate in the cytoplasm. phosphoserine phosphatase (L-serine) (EC 3.1.3.3), encoded by SER2. PMID 1326413.
- L-homocysteine + L-serine -> H2O + L-cystathionine in the cytoplasm. cystathionine beta-synthase (EC 4.2.1.22), encoded by CYS4. PMID 10766767.
- L-serine -> ammonium + pyruvate in the cytoplasm. L-serine deaminase (EC 4.3.1.17, 4.3.1.19), encoded by CHA1. PMID 2194168.
- H2O + O-phospho-L-threonine -> L-threonine + phosphate in the cytoplasm. acid phosphatase / phosphotransferase (EC 3.1.3.-), no gene assigned. added after the Biolog update (PR #149); rhea:30579;O-phospho-L-threonine_P Source
- H2O + O-phosphonatooxy-D-serine(2-) <-> phosphate + D-Serine in the cytoplasm. D-O-Phosphoserine phosphohydrolase (EC 3.1.3.3), no gene assigned. added after the Biolog update (PR #149); rhea:24873;O-phosphonatooxy-D-serine(2-)_P Source
- D-Serine -> ammonium + pyruvate in the cytoplasm. D-serine ammonia-lyase (EC 4.3.1.18), encoded by DSD1. added after new annotation (PR #142) | rxnDirection curated (PR #227)

Genes: HOM3, HOM2, CYS4, GCV3, GCV1, LPD1, GCV2, SHM2, SHM1, KGD2, KGD1, HOM6, THR1, ORA1, CHA1, ILV1, SER3, SER33, SER2, SER1, THR4, DSD1

Subsystem: Glycine, serine and threonine metabolism